# Cardiolipin Biosynthesis CL(a-13:0/a-15:0/a-13:0/18:2(9Z,11Z))[rac] (SMP0359562)

Organism: Homo sapiens
Category: Metabolite Pathway / Metabolic

## Description
Cardiolipin (CL) is an important component of the inner mitochondrial membrane where it constitutes about 20% of the total lipid composition. It is essential for the optimal function of numerous enzymes that are involved in mitochondrial energy metabolism (Wikipedia). Cardiolipin biosynthesis occurs mainly in the mitochondria, but there also exists an alternative synthesis route for CDP-diacylglycerol that takes place in the endoplasmic reticulum. This second route may supplement this pathway. All membrane-localized enzymes are coloured dark green in the image. First, dihydroxyacetone phosphate (or glycerone phosphate) from glycolysis is used by the cytosolic enzyme glycerol-3-phosphate dehydrogenase [NAD(+)] to synthesize sn-glycerol 3-phosphate. Second, the mitochondrial outer membrane enzyme glycerol-3-phosphate acyltransferase esterifies an acyl-group to the sn-1 position of sn-glycerol 3-phosphate to form 1-acyl-sn-glycerol 3-phosphate (lysophosphatidic acid or LPA). Third, the enzyme 1-acyl-sn-glycerol-3-phosphate acyltransferase converts LPA into phosphatidic acid (PA or 1,2-diacyl-sn-glycerol 3-phosphate) by esterifying an acyl-group to the sn-2 position of the glycerol backbone. PA is then transferred to the inner mitochondrial membrane to continue cardiolipin synthesis. Fourth, magnesium-dependent phosphatidate cytidylyltransferase catalyzes the conversion of PA into CDP-diacylglycerol. Fifth, CDP-diacylglycerol--glycerol-3-phosphate 3-phosphatidyltransferase synthesizes phosphatidylglycerophosphate (PGP). Sixth, phosphatidylglycerophosphatase and protein-tyrosine phosphatase dephosphorylates PGP to form phosphatidylglycerol (PG). Last, cardiolipin synthase catalyzes the synthesis of cardiolipin by transferring a phosphatidyl group from a second CDP-diacylglycerol to PG. It requires a divalent metal cation cofactor.

## Reactions among these elements
1. Dihydroxyacetone phosphate + NADH => Glycerol 3-phosphate + NAD; catalyst: Glycerol-3-phosphate dehydrogenase [NAD(+)], cytoplasmic (GPD1)
2. Anteisotridecanoyl-CoA + Glycerol 3-phosphate => Coenzyme A + LysoPA(a-13:0/0:0); catalyst: Glycerol-3-phosphate acyltransferase (GPAM)
3. LysoPA(a-13:0/0:0) + Anteisopentadecanoyl-CoA => PA(a-13:0/a-15:0) + Coenzyme A; catalyst: 1-Acyl-sn-glycerol-3-phosphate acyltransferase epsilon (AGPAT5)
4. Cytidine triphosphate + PA(a-13:0/a-15:0) => Pyrophosphate + CDP-DG(a-13:0/a-15:0); catalyst: Phosphatidate cytidylyltransferase 2 (CDS2)
5. CDP-DG(a-13:0/a-15:0) + Glycerol 3-phosphate => PGP(a-13:0/a-15:0) + Cytidine monophosphate; catalyst: CDP-diacylglycerol--glycerol-3-phosphate 3-phosphatidyltransferase, mitochondrial (PGS1)

## Proteins
Glycerol-3-phosphate dehydrogenase [NAD(+)], cytoplasmic (GPD1, P21695); 1-Acyl-sn-glycerol-3-phosphate acyltransferase epsilon (AGPAT5, Q9NUQ2); Phosphatidate cytidylyltransferase 2 (CDS2, O95674); CDP-diacylglycerol--glycerol-3-phosphate 3-phosphatidyltransferase, mitochondrial (PGS1, Q32NB8); Phosphatidylglycerophosphatase and protein-tyrosine phosphatase 1 (PTPMT1, Q8WUK0); Cardiolipin synthase (CRLS1, Q9UJA2); Glycerol-3-phosphate acyltransferase

## Genes in the diagram
GPAM

## Metabolites
Anteisopentadecanoyl-CoA; Anteisotridecanoyl-CoA; CDP-DG(a-13:0/18:2(9Z,11Z)); CDP-DG(a-13:0/a-15:0); Coenzyme A; Cytidine monophosphate; Cytidine triphosphate; Dihydroxyacetone phosphate; Glycerol 3-phosphate; Hydrogen Ion; LysoPA(a-13:0/0:0); NAD; NADH; PA(a-13:0/a-15:0); PG(16:0/16:0); PGP(a-13:0/a-15:0); Phosphate; Pyrophosphate; Water

## References
PMID 16678169, PMID 21173190, PMID 22409430, PMID 16460752, PMID 24549054, PMID 7772607, PMID 14702039, PMID 17974005